Pentose and glucuronate interconversions in Microbacterium sp. Leaf179
Subsystem of Microbacterium sp. Leaf179 (dtriadis/ModelSEEDpy), a genome-scale metabolic model of Microbacterium sp. Leaf179. It holds 18 reactions and 17 genes.
The model file names no subsystems; reactions are grouped by the subsystem or pathway that their identifiers have in BiGG, VMH, KEGG or MetaCyc, so a group may be only a fragment of its pathway.

1. ATP:D-ribulose 5-phosphotransferase (rxn01114_c0), EC 2.7.1.16, 2.7.1.47
   ATP + D-Ribulose → ADP + H+ + D-Ribulose5-phosphate  (cytosol)
   Genes: ASF96_RS11195

2. 5-Dehydro-4-deoxy-D-glucuronate ketol-isomerase (rxn03043_c0), EC 5.3.1.17
   5-Dehydro-4-deoxy-D-glucuronate ⇌ 2,5-Diketo-3-deoxy-D-gluconate  (cytosol)
   Genes: ASF96_RS15090

3. 2-Dehydro-3-deoxy-D-gluconate:NAD+ 5-oxidoreductase (rxn01124_c0), EC 1.1.1.125, 1.1.1.127
   NAD + 2-keto-3-deoxygluconate ⇌ NADH + H+ + 2,5-Diketo-3-deoxy-D-gluconate  (cytosol)
   Genes: ASF96_RS15085

4. D-xylose aldose-ketose-isomerase (rxn01044_c0), EC 5.3.1.5
   Xylose ⇌ D-Lyxulose  (cytosol)
   Genes: ASF96_RS11220

5. ATP:D-xylulose 5-phosphotransferase (rxn01199_c0), EC 2.7.1.17
   ATP + D-Lyxulose → ADP + H+ + D-Xylulose5-phosphate  (cytosol)
   Genes: ASF96_RS11215

6. L-ribulose-5-phosphate 4-epimerase (rxn04082_c0), EC 5.1.3.4
   L-ribulose-5-phosphate ⇌ D-Xylulose5-phosphate  (cytosol)
   Genes: ASF96_RS11200

7. UTP:alpha-D-glucose-1-phosphate uridylyltransferase (rxn00213_c0), EC 2.7.7.9
   UTP + Glucose-1-phosphate → PPi + UDP-glucose  (cytosol)
   Genes: ASF96_RS08495

8. UDP-glucose:NAD+ 6-oxidoreductase (rxn00211_c0), EC 1.1.1.22
   H2O + 2 NAD + UDP-glucose ⇌ 2 NADH + 3 H+ + UDPglucuronate  (cytosol)
   Genes: ASF96_RS03940

9. D-Galacturonate aldose-ketose-isomerase (rxn01457_c0), EC 5.3.1.12
   D-Galacturonate ⇌ D-Tagaturonate  (cytosol)
   Genes: ASF96_RS04485

10. D-Galacturonate aldose-ketose-isomerase (rxn15293_c0), EC 5.3.1.12
   galacturonate ⇌ D-Tagaturonate  (cytosol)
   Genes: ASF96_RS04485

11. ATP:L-xylulose 1-phosphotransferase (rxn01390_c0), EC 2.7.1.5
   ATP + L-Lyxulose → ADP + H+ + L-Xylulose 1-phosphate  (cytosol)
   Genes: ASF96_RS15700

12. D-Mannonate:NAD+ 5-oxidoreductase (rxn01775_c0), EC 1.1.1.57
   NAD + D-Mannonate ⇌ NADH + H+ + D-Fructuronate  (cytosol)
   Genes: ASF96_RS02305 or ASF96_RS04490

13. D-glucuronate aldose-ketose-isomerase (rxn01080_c0), EC 5.3.1.12
   Glucuronate ⇌ D-Fructuronate  (cytosol)
   Genes: ASF96_RS04485

14. L-Arabitol:NADP+ 1-oxidoreductase (rxn01291_c0), EC 1.1.1.21
   NADP + L-Lyxitol ⇌ NADPH + H+ + L-Arabinose  (cytosol)
   Genes: ASF96_RS06095

15. L-Arabinose aldose-ketose-isomerase (rxn01292_c0), EC 5.3.1.4
   L-Arabinose ⇌ L-Ribulose  (cytosol)
   Genes: ASF96_RS11190

16. ATP:L-ribulose 5-phosphotransferase (rxn01763_c0), EC 2.7.1.16
   ATP + L-Ribulose → ADP + H+ + L-ribulose-5-phosphate  (cytosol)
   Genes: ASF96_RS11195

17. D-mannonate hydro-lyase (rxn03885_c0), EC 4.2.1.8
   D-Mannonate → H2O + 2-keto-3-deoxygluconate  (cytosol)
   Genes: ASF96_RS02290 or ASF96_RS04480

18. L-lyxose aldose-ketose-isomerase (rxn01394_c0), EC 5.3.1.-
   L-Lyxulose ⇌ L-Lyxose  (cytosol)
   Genes: ASF96_RS15690